Cardiolipin Biosynthesis CL(i-12:0/i-14:0/i-19:0/i-17:0) (SMP0051954, PW052862)

Organism: Homo sapiens
Category: Disease

Steps:
1. NADH + Dihydroxyacetone phosphate + Hydrogen Ion => NAD + Glycerol 3-phosphate; enzyme: Glycerol-3-phosphate dehydrogenase [NAD(+)], cytoplasmic (GPD1)
2. Isododecanoyl-CoA + Glycerol 3-phosphate => Coenzyme A + LPA(i-12:0/0:0); enzyme: Glycerol-3-phosphate acyltransferase 1, mitochondrial (GPAM)
3. LPA(i-12:0/0:0) + Isotetradecanoyl-CoA => Coenzyme A + PA(i-12:0/i-14:0); enzyme: 1-acyl-sn-glycerol-3-phosphate acyltransferase epsilon (AGPAT5)
4. PA(i-12:0/i-14:0) + Cytidine triphosphate => Pyrophosphate + CDP-DG(i-12:0/i-14:0); enzyme: Phosphatidate cytidylyltransferase 2 (CDS2); EC 2.7.7.41
5. Glycerol 3-phosphate + CDP-DG(i-12:0/i-14:0) => Cytidine monophosphate + PGP(i-12:0/i-14:0); enzyme: CDP-diacylglycerol--glycerol-3-phosphate 3-phosphatidyltransferase, mitochondrial (PGS1); EC 2.7.8.5
6. PGP(i-12:0/i-14:0) + Water => PG(i-12:0/i-14:0) + Phosphate; enzyme: Phosphatidylglycerophosphatase and protein-tyrosine phosphatase 1 (PTPMT1)
7. CDP-DG(i-19:0/i-17:0) + PG(i-12:0/i-14:0) => Cytidine monophosphate + CL(i-12:0/i-14:0/i-19:0/i-17:0); enzyme: Cardiolipin synthase (CRLS1)

Linked pathways:
Glycolysis via Dihydroxyacetone phosphate

Proteins:
Phosphatidate cytidylyltransferase 2 (CDS2, O95674); Cardiolipin synthase (CRLS1, Q9UJA2); CDP-diacylglycerol--glycerol-3-phosphate 3-phosphatidyltransferase, mitochondrial (PGS1, Q32NB8); Glycerol-3-phosphate acyltransferase 1, mitochondrial (GPAM, Q9HCL2); Glycerol-3-phosphate dehydrogenase [NAD(+)], cytoplasmic (GPD1, P21695); Phosphatidylglycerophosphatase and protein-tyrosine phosphatase 1 (PTPMT1, Q8WUK0); 1-acyl-sn-glycerol-3-phosphate acyltransferase epsilon (AGPAT5, Q9NUQ2)

Metabolites:
CDP-DG(i-12:0/i-14:0); CDP-DG(i-19:0/i-17:0); CL(i-12:0/i-14:0/i-19:0/i-17:0); Coenzyme A; Cytidine monophosphate; Cytidine triphosphate; Dihydroxyacetone phosphate; Glycerol 3-phosphate; Hydrogen Ion; Isododecanoyl-CoA; Isotetradecanoyl-CoA; LPA(i-12:0/0:0); NAD; NADH; PA(i-12:0/i-14:0); PG(i-12:0/i-14:0); PGP(i-12:0/i-14:0); Phosphate; Pyrophosphate; Water

Summary:
Cardiolipin (CL) is an important component of the inner mitochondrial membrane where it constitutes about 20% of the total lipid composition. It is essential for the optimal function of numerous enzymes that are involved in mitochondrial energy metabolism. (Wikipedia) Cardiolipin biosynthesis occurs mainly in the mitochondria, but there also exists an alternative synthesis route for CDP-diacylglycerol that takes place in the endoplasmic reticulum. This second route may supplement this pathway. All membrane-localized enzymes are coloured dark green in the image. First, dihydroxyacetone phosphate (or glycerone phosphate) from glycolysis is used by the cytosolic enzyme glycerol-3-phosphate dehydrogenase [NAD(+)] to synthesize sn-glycerol 3-phosphate. Second, the mitochondrial outer membrane enzyme glycerol-3-phosphate acyltransferase esterifies an acyl-group to the sn-1 position of sn-glycerol 3-phosphate to form 1-acyl-sn-glycerol 3-phosphate (lysophosphatidic acid or LPA). Third, the enzyme 1-acyl-sn-glycerol-3-phosphate acyltransferase converts LPA into phosphatidic acid (PA or 1,2-diacyl-sn-glycerol 3-phosphate) by esterifying an acyl-group to the sn-2 position of the glycerol backbone. PA is then transferred to the inner mitochondrial membrane to continue cardiolipin synthesis. Fourth, magnesium-dependent phosphatidate cytidylyltransferase catalyzes the conversion of PA into CDP-diacylglycerol. Fifth, CDP-diacylglycerol--glycerol-3-phosphate 3-phosphatidyltransferase synthesizes phosphatidylglycerophosphate (PGP). Sixth, phosphatidylglycerophosphatase and protein-tyrosine phosphatase dephosphorylates PGP to form phosphatidylglycerol (PG). Last, cardiolipin synthase catalyzes the synthesis of cardiolipin by transferring a phosphatidyl group from a second CDP-diacylglycerol to PG. It requires a divalent metal cation cofactor. Newly synthesized cardiolipins undergo remodeling, a process carried out by the enzyme tafazzin. A mutated tafazzin gene disrupts this post-synthetic remodeling and causes Barth syndrome (BTHS), an X-linked human disease (PMID: 16973164). BTHS patients seem to lack acyl specificity and consequently, many potential cardiolipin species can exist (PMID: 16226238).

References:
PMID 16678169, PMID 21173190, PMID 22409430, PMID 18238778, PMID 16460752, PMID 24549054, PMID 7772607, PMID 14702039, PMID 17974005